MegaModel for ASV00336;seqs=68229;samples=314 from 1 members (ModelSEED/MicrobiomeNotebooks): TETRAHYDROBIOPTERIN METABOLISM
Organism: Blautia hydrogenotrophica DSM 10507
3 reactions and 1 gene.
The model file names no subsystems; reactions are grouped by the subsystem or pathway that their identifiers have in BiGG, VMH, KEGG or MetaCyc, so a group may be only a fragment of its pathway.

- GTP + Water → Formamidopyrimidine nucleoside triphosphate in the cytosol. GTP 7, 8-8, 9-Dihydrolase (EC 3.5.4.16), encoded by 476272.5.peg.2479.
- 7,8-dihydroneopterin 3-triphosphate(4-) + Water → 2,5-Diamino-6-(5-triphosphoryl-3,4-trihydroxy-2-oxopentyl)- amino-4-oxopyrimidine in the cytosol. 2-Amino-4-Hydroxy-6- (Erythro-1, 2, 3-Trihydroxypropyl) Dihydropteridine Triphosphate 7, 8-8, 9-Dihydrolase (EC 3.5.4.16), encoded by 476272.5.peg.2479.
- 2,5-Diaminopyrimidine nucleoside triphosphate → 2,5-Diamino-6-(5-triphosphoryl-3,4-trihydroxy-2-oxopentyl)- amino-4-oxopyrimidine in the cytosol. GTP 7, 8-8, 9-Dihydrolase (EC 3.5.4.16), encoded by 476272.5.peg.2479.